Glycolysis / Gluconeogenesis - Alteromonas australica DE170
KEGG pathway aaus00010
Organism: Alteromonas australica DE170 (Prokaryotes > Bacteria > other Gammaproteobacteria > Alteromonas)
Derived from the reference map by orthology, which does not show that the pathway is active here.
Class: Metabolism > Carbohydrate metabolism

## Glycolysis (Embden-Meyerhof pathway), glucose => pyruvate (module M00001, complete in this genome)
1. alpha-D-Glucose => alpha-D-Glucose 6-phosphate. ATP + alpha-D-Glucose <=> ADP + alpha-D-Glucose 6-phosphate (R01786, EC 2.7.1.2). Catalysed by glucokinase: glk (EP12_12175).
2. alpha-D-Glucose 6-phosphate <=> D-Fructose 6-phosphate (R13199, EC 5.3.1.9). Catalysed by glucose-6-phosphate isomerase: EP12_15300.
3. D-Fructose 6-phosphate => D-Fructose 1,6-bisphosphate. ATP + D-Fructose 6-phosphate <=> ADP + D-Fructose 1,6-bisphosphate (R00756, EC 2.7.1.11). Catalysed by 6-phosphofructokinase 1: EP12_09950.
4. D-Fructose 1,6-bisphosphate <=> Glycerone phosphate + D-Glyceraldehyde 3-phosphate (R01068, EC 4.1.2.13). Catalysed by fructose-bisphosphate aldolase, class I: EP12_15915, EP12_04140.
5. Glycerone phosphate <=> D-Glyceraldehyde 3-phosphate. D-Glyceraldehyde 3-phosphate <=> Glycerone phosphate (R01015, EC 5.3.1.1). Catalysed by triosephosphate isomerase (TIM): EP12_09400, EP12_15960.
6. D-Glyceraldehyde 3-phosphate <=> 3-Phospho-D-glyceroyl phosphate. D-Glyceraldehyde 3-phosphate + Orthophosphate + NAD+ <=> 3-Phospho-D-glyceroyl phosphate + NADH + H+ (R01061, EC 1.2.1.12). Catalysed by glyceraldehyde 3-phosphate dehydrogenase (phosphorylating): EP12_12120.
7. 3-Phospho-D-glyceroyl phosphate <=> 3-Phospho-D-glycerate. ATP + 3-Phospho-D-glycerate <=> ADP + 3-Phospho-D-glyceroyl phosphate (R01512, EC 2.7.2.3). Catalysed by phosphoglycerate kinase: EP12_04135.
8. 3-Phospho-D-glycerate <=> 2-Phospho-D-glycerate. 2-Phospho-D-glycerate <=> 3-Phospho-D-glycerate (R01518, EC 5.4.2.11). Catalysed by 2,3-bisphosphoglycerate-dependent phosphoglycerate mutase: gpmA (EP12_02025).
9. 2-Phospho-D-glycerate <=> Phosphoenolpyruvate. 2-Phospho-D-glycerate <=> Phosphoenolpyruvate + H2O (R00658, EC 4.2.1.11). Catalysed by enolase 1/2/3: eno (EP12_04525).
10. Phosphoenolpyruvate => Pyruvate. ATP + Pyruvate <=> ADP + Phosphoenolpyruvate (R00200, EC 2.7.1.40). Catalysed by pyruvate kinase: EP12_12200.

## Pyruvate oxidation, pyruvate => acetyl-CoA (module M00307, complete in this genome)
1. Pyruvate + Thiamin diphosphate => 2-(alpha-Hydroxyethyl)thiamine diphosphate. Pyruvate + Thiamin diphosphate <=> 2-(alpha-Hydroxyethyl)thiamine diphosphate + CO2 (R00014, EC 1.2.4.1). Catalysed by pyruvate dehydrogenase E1 component: aceE (EP12_14870).
2. 2-(alpha-Hydroxyethyl)thiamine diphosphate + Enzyme N6-(lipoyl)lysine <=> [Dihydrolipoyllysine-residue acetyltransferase] S-acetyldihydrolipoyllysine + Thiamin diphosphate (R03270, EC 1.2.4.1). Catalysed by pyruvate dehydrogenase E1 component: aceE.
3. [Dihydrolipoyllysine-residue acetyltransferase] S-acetyldihydrolipoyllysine <=> Acetyl-CoA + Enzyme N6-(dihydrolipoyl)lysine. Acetyl-CoA + Enzyme N6-(dihydrolipoyl)lysine <=> CoA + [Dihydrolipoyllysine-residue acetyltransferase] S-acetyldihydrolipoyllysine (R02569, EC 2.3.1.12). Catalysed by pyruvate dehydrogenase E2 component (dihydrolipoyllysine-residue acetyltransferase): aceF (EP12_14865).
  Alternative to steps 1-3: Pyruvate => Acetyl-CoA. Pyruvate + CoA + NAD+ <=> Acetyl-CoA + CO2 + NADH + H+ (R00209, EC 1.2.1.104). Catalysed by pyruvate dehydrogenase E1 component: aceE; dihydrolipoyl dehydrogenase: EP12_14860; pyruvate dehydrogenase E2 component (dihydrolipoyllysine-residue acetyltransferase): aceF.
4. Enzyme N6-(dihydrolipoyl)lysine <=> Enzyme N6-(lipoyl)lysine. Enzyme N6-(dihydrolipoyl)lysine + NAD+ <=> Enzyme N6-(lipoyl)lysine + NADH + H+ (R07618, EC 1.8.1.4). Catalysed by dihydrolipoyl dehydrogenase: EP12_14860.

## Further reactions
  D-Fructose 1,6-bisphosphate => D-Fructose 6-phosphate. D-Fructose 1,6-bisphosphate + H2O <=> D-Fructose 6-phosphate + Orthophosphate (R00762, EC 3.1.3.11). Catalysed by fructose-1,6-bisphosphatase I: EP12_15965, EP12_15970, EP12_01045.
  alpha-D-Glucose <=> beta-D-Glucose (R01602, EC 5.1.3.3). Catalysed by aldose 1-epimerase: EP12_01105.
  beta-D-Glucose => beta-D-Glucose 6-phosphate. ATP + beta-D-Glucose <=> ADP + beta-D-Glucose 6-phosphate (R01600, EC 2.7.1.2). Catalysed by glucokinase: glk.
  alpha-D-Glucose 6-phosphate <=> beta-D-Glucose 6-phosphate (R02739, EC 5.1.3.15, 5.3.1.9). Catalysed by glucose-6-phosphate 1-epimerase: EP12_12160; glucose-6-phosphate isomerase: EP12_15300.
  alpha-D-Glucose 6-phosphate <=> beta-D-Fructose 6-phosphate (R02740, EC 5.3.1.9). Catalysed by glucose-6-phosphate isomerase: EP12_15300.
  Acetate => Acetyl-CoA. ATP + Acetate + CoA <=> AMP + Diphosphate + Acetyl-CoA (R00235, EC 6.2.1.1). Catalysed by acetyl-CoA synthetase: EP12_17115.
  Acetaldehyde <=> Acetate. Acetaldehyde + NAD+ + H2O <=> Acetate + NADH + H+ (R00710, EC 1.2.1.3). Catalysed by aldehyde dehydrogenase (NAD+): EP12_02740.
  Ethanol <=> Acetaldehyde. Ethanol + NAD+ <=> Acetaldehyde + NADH + H+ (R00754, EC 1.1.1.1). Catalysed by S-(hydroxymethyl)glutathione dehydrogenase / alcohol dehydrogenase: EP12_15335.
  D-Glucose 1-phosphate <=> alpha-D-Glucose 6-phosphate (R00959, EC 5.4.2.2). Catalysed by phosphoglucomutase: EP12_07855.
  D-Glucose => alpha-D-Glucose 6-phosphate. Protein N(pi)-phospho-L-histidine + D-Glucose <=> Protein histidine + alpha-D-Glucose 6-phosphate (R02738, EC 2.7.1.199). Catalysed by sugar PTS system EIIA component: EP12_07905.
  Salicin => Salicin 6-phosphate. Protein N(pi)-phospho-L-histidine + Salicin <=> Protein histidine + Salicin 6-phosphate (R04394, EC 2.7.1.-). Catalysed by sugar PTS system EIIA component: EP12_07905.
  Arbutin => Arbutin 6-phosphate. Protein N(pi)-phospho-L-histidine + Arbutin <=> Protein histidine + Arbutin 6-phosphate (R05132, EC 2.7.1.-). Catalysed by sugar PTS system EIIA component: EP12_07905.

## Modules complete in this genome
  Glycolysis, core module involving three-carbon compounds (M00002)
  Glycolysis (Embden-Meyerhof pathway), glucose => pyruvate (M00001)
  Pyruvate oxidation, pyruvate => acetyl-CoA (M00307)
